AGORA2 Clostridioides difficile 6503: Glyoxylate and dicarboxylate metabolism
Organism: Clostridioides difficile 6503
13 reactions and 17 genes.

1. Formate Dehydrogenase (FDH), EC 1.2.1.2
   Formate + NAD+ → CO2 + NADH  (cytosol)
   Genes: CDF6503_RS0104325 or CDF6503_RS0100295

2. Formamide hydro-lyase (FORAHL)
   Formamide ⇌ hydrogen cyanide + H2O  (cytosol)
   Genes: CDF6503_RS0103735 or CDF6503_RS0109755 or CDF6503_RS0109750

3. Phosphoglycolate Phosphatase (PGLYCP), EC 3.1.3.18
   2-phosphonatoglycolate(3-) + H2O → glycolate + phosphate  (cytosol)
   Genes: WP_003429184.1 or CDF6503_RS0112375

4. Glycolate oxidase (GLYCTO1), EC 1.1.3.15
   glycolate + O2 → glyoxylate + Hydrogen peroxide  (cytosol)
   Genes: CDF6503_RS0105050 and unknown gene

5. Glyoxylate Oxidase (GLXO1)
   glyoxylate + H2O + NAD+ → 2 H+ + NADH + oxalate(2-)  (cytosol)
   Genes: WP_038812150.1 or CDF6503_RS0117750

6. Glyoxylate:NADP+ oxidoreductase (CoA-oxalylating) (GLXOR)
   CoA + glyoxylate + NADP+ ⇌ NADPH + oxalyl-CoA  (cytosol)
   Genes: WP_085051416.1 or WP_085051445.1

7. Glycolate oxidase (GLYCTO2), EC 1.1.3.15
   glycolate + Ubiquinone-8 → glyoxylate + Ubiquinol-8  (cytosol)
   Genes: CDF6503_RS0105050 and unknown genes

8. Glycolate oxidase (GLYCTO3), EC 1.1.3.15
   glycolate + Menaquinone 8 → glyoxylate + Menaquinol 8  (cytosol)
   Genes: CDF6503_RS0105050 and unknown genes

9. Glycolate oxidase (GLYCTO4), EC 1.1.3.15
   2-Demethylmenaquinone 8 + glycolate → 2-Demethylmenaquinol 8 + glyoxylate  (cytosol)
   Genes: CDF6503_RS0105050 and unknown genes

10. L(+)-tartrate dehydratase (TARTD), EC 4.2.1.32
   L-tartrate → H2O + Oxaloacetate  (cytosol)
   Genes: CDF6503_RS0107055 or CDF6503_RS0107050

11. tartronate semialdehyde reductase irreversible (TRSAR)
   2-Hydroxy-3-oxopropanoate + H+ + NADH → D-glycerate + NAD+  (cytosol)
   Genes: (WP_038811299.1 or CDF6503_RS0111320) or (CDF6503_RS0111320 or WP_038811299.1)

12. Glycerate Kinase (GLYCK2), EC 2.7.1.165, 2.7.1.31
   ATP + D-glycerate → D-Glycerate 2-phosphate + ADP + H+  (cytosol)
   Genes: CDF6503_RS0106000

13. tartronate semialdehyde reductase, NADP (TRSARry), EC 1.1.1.60
   2-Hydroxy-3-oxopropanoate + H+ + NADPH ⇌ D-glycerate + NADP+  (cytosol)
   Genes: (CDF6503_RS0111320 or WP_038811299.1) or (WP_038811299.1 or CDF6503_RS0111320)

Genes: CDF6503_RS0104325, CDF6503_RS0100295, CDF6503_RS0103735, CDF6503_RS0109755, CDF6503_RS0109750, WP_038812150.1, CDF6503_RS0117750, WP_085051416.1, WP_085051445.1, CDF6503_RS0106000, CDF6503_RS0105050, WP_003429184.1, CDF6503_RS0112375, CDF6503_RS0107055, CDF6503_RS0107050, WP_038811299.1, CDF6503_RS0111320